Model Exported from COBRA Toolbox (emilpaulitz/PCM): exchange
Organism: an organism or community that the file does not name
26 reactions.

- ⇌ alpha-Ketoglutarate, 2-Oxoglutarate [cytosol] + 5 constraint for import of oxaloacetate wrt carbon balance [chloroplast]. C00026[c]_EX, no gene assigned.
- Pyruvate [cytosol] + 3 constraint for import of oxaloacetate wrt carbon balance [chloroplast] →. C00022[c]_EX, no gene assigned.
Boundary reactions, cytosol, leaves the system: Adenosine 5-triphosphate; Adenosine 5-diphosphate; Glucose; Oxaloacetate; Phosphoenolpyruvate; Dihydroxyacetone phosphate; Glyceraldehyde 3-phosphate; Malate; 3-Phosphoglycerate; D-Ribulose 5-phosphate; Maltose; D-Xylulose 5-phosphate; D-Erythrose 4-phosphate; gamma-L-Glutamyl-L-cysteine; Selenohomocysteine.
Boundary reactions, cytosol, both ways: Orthophosphate; Glycolate; D-glycerate; 5,6,7,8-Tetrahydrofolate; Ammonia; Selenate.
Boundary reactions, chloroplast, leaves the system: D-Alanine; Pseudouridine; Hydrogen cyanide.